model_glucose_galactose (bioasp/seed2lp): Glycerophospholipid metabolism (part 2 of 2)
Organism: Escherichia coli str. K-12 substr. MG1655
248 reactions and 26 genes.
The model file names no subsystems; reactions are grouped by the subsystem or pathway that their identifiers have in BiGG, VMH, KEGG or MetaCyc, so a group may be only a fragment of its pathway.

126. Apolipoprotein N-acyltransferase (phosphatidylethanolamine, periplasm)
   Applipoprotein + Phosphatidylethanolamine (dihexadecanoyl, n-C16:0) → 2-Acyl-sn-glycero-3-phosphoethanolamine (n-C16:0) + Lipoprotein  (periplasm)
   Genes: lnt and lpp

127. Aldose reductase (acetol)
   Acetol cytosol + H+ + Nicotinamide adenine dinucleotide - reduced → (R)-Propane-1,2-diol + Nicotinamide adenine dinucleotide  (cytosol)
   Genes: gldA

128. Glycerophosphodiester phosphodiesterase (Glycerophosphocholine), EC 3.1.4.46, 3.1.4.2
   Sn-Glycero-3-phosphocholine + H2O → Choline + Glycerol 3-phosphate + H+  (cytosol)
   Genes: ugpQ

129. Glycerophosphodiester phosphodiesterase (Glycerophosphocholine), EC 3.1.4.46, 3.1.4.2
   Sn-Glycero-3-phosphocholine + H2O → Choline + Glycerol 3-phosphate + H+  (periplasm)
   Genes: glpQ

130. Glycerophosphodiester phosphodiesterase (Glycerophosphoserine), EC 3.1.4.46
   Glycerophosphoserine + H2O → Glycerol 3-phosphate + H+ + L-Serine  (cytosol)
   Genes: ugpQ

131. Glycerophosphodiester phosphodiesterase (Glycerophosphoserine), EC 3.1.4.46
   Glycerophosphoserine + H2O → Glycerol 3-phosphate + H+ + L-Serine  (periplasm)
   Genes: glpQ

132. Glycerophosphodiester phosphodiesterase (Glycerophosphoinositol), EC 3.1.4.44
   Sn-Glycero-3-phospho-1-inositol + H2O → Glycerol 3-phosphate + H+ + Myo-Inositol  (cytosol)
   Genes: ugpQ

133. Glycerophosphodiester phosphodiesterase (Glycerophosphoinositol), EC 3.1.4.44
   Sn-Glycero-3-phospho-1-inositol + H2O → Glycerol 3-phosphate + H+ + Myo-Inositol  (periplasm)
   Genes: glpQ

134. Lysophospholipase L2 (2-acylglycerophosphotidate, n-C12:0), EC 3.1.1.5
   2-dodecanoyl-sn-glycerol 3-phosphate + H2O → Dodecanoate (n-C12:0) + Glycerol 3-phosphate + 2 H+  (cytosol)
   Genes: pldB

135. Lysophospholipase L2 (2-acylglycerophosphotidate, n-C14:0), EC 3.1.1.5
   2-tetradecanoyl-sn-glycerol 3-phosphate + H2O → Glycerol 3-phosphate + 2 H+ + Tetradecanoate (n-C14:0)  (cytosol)
   Genes: pldB

136. Lysophospholipase L2 (2-acylglycerophosphotidate, n-C14:1), EC 3.1.1.5
   2-tetradec-7-enoyl-sn-glycerol 3-phosphate + H2O → Glycerol 3-phosphate + 2 H+ + Tetradecenoate (n-C14:1)  (cytosol)
   Genes: pldB

137. Lysophospholipase L2 (2-acylglycerophosphotidate, n-C16:0), EC 3.1.1.5
   2-hexadecanoyl-sn-glycerol 3-phosphate + H2O → Glycerol 3-phosphate + 2 H+ + Hexadecanoate (n-C16:0)  (cytosol)
   Genes: pldB

138. Lysophospholipase L2 (2-acylglycerophosphotidate, n-C16:1)
   2-hexadec-9-enoyl-sn-glycerol 3-phosphate + H2O → Glycerol 3-phosphate + 2 H+ + Hexadecenoate (n-C16:1)  (cytosol)
   Genes: pldB

139. Lysophospholipase L2 (2-acylglycerophosphotidate, n-C18:0), EC 3.1.1.5
   2-octadecanoyl-sn-glycerol 3-phosphate + H2O → Glycerol 3-phosphate + 2 H+ + Octadecanoate (n-C18:0)  (cytosol)
   Genes: pldB

140. Lysophospholipase L2 (2-acylglycerophosphotidate, n-C18:1)
   2-octadec-11-enoyl-sn-glycerol 3-phosphate + H2O → Glycerol 3-phosphate + 2 H+ + Octadecenoate (n-C18:1)  (cytosol)
   Genes: pldB

141. Lysophospholipase L2 (2-acylglycerophosphoethanolamine, n-C12:0)
   2-Acyl-sn-glycero-3-phosphoethanolamine (n-C12:0) + H2O → Dodecanoate (n-C12:0) + Sn-Glycero-3-phosphoethanolamine + H+  (cytosol)
   Genes: pldB

142. Lysophospholipase L2 (2-acylglycerophosphoethanolamine, n-C14:0)
   2-Acyl-sn-glycero-3-phosphoethanolamine (n-C14:0) + H2O → Sn-Glycero-3-phosphoethanolamine + H+ + Tetradecanoate (n-C14:0)  (cytosol)
   Genes: pldB

143. Lysophospholipase L2 (2-acylglycerophosphoethanolamine, n-C14:1)
   2-Acyl-sn-glycero-3-phosphoethanolamine (n-C14:1) + H2O → Sn-Glycero-3-phosphoethanolamine + H+ + Tetradecenoate (n-C14:1)  (cytosol)
   Genes: pldB

144. Lysophospholipase L2 (2-acylglycerophosphoethanolamine, n-C16:0), EC 3.1.1.5
   2-Acyl-sn-glycero-3-phosphoethanolamine (n-C16:0) + H2O → Sn-Glycero-3-phosphoethanolamine + H+ + Hexadecanoate (n-C16:0)  (cytosol)
   Genes: pldB

145. Lysophospholipase L2 (2-acylglycerophosphoethanolamine, n-C16:1)
   2-Acyl-sn-glycero-3-phosphoethanolamine (n-C16:1) + H2O → Sn-Glycero-3-phosphoethanolamine + H+ + Hexadecenoate (n-C16:1)  (cytosol)
   Genes: pldB

146. Lysophospholipase L2 (2-acylglycerophosphoethanolamine, n-C18:0), EC 3.1.1.5
   2-Acyl-sn-glycero-3-phosphoethanolamine (n-C18:0) + H2O → Sn-Glycero-3-phosphoethanolamine + H+ + Octadecanoate (n-C18:0)  (cytosol)
   Genes: pldB

147. Lysophospholipase L2 (2-acylglycerophosphoethanolamine, n-C18:1)
   2-Acyl-sn-glycero-3-phosphoethanolamine (n-C18:1) + H2O → Sn-Glycero-3-phosphoethanolamine + H+ + Octadecenoate (n-C18:1)  (cytosol)
   Genes: pldB

148. Lysophospholipase L2 (2-acylglycerophosphoglycerol, n-C12:0)
   2-Acyl-sn-glycero-3-phosphoglycerol (n-C12:0) + H2O → Dodecanoate (n-C12:0) + Glycerophosphoglycerol + H+  (cytosol)
   Genes: pldB

149. Lysophospholipase L2 (2-acylglycerophosphoglycerol, n-C14:0)
   2-Acyl-sn-glycero-3-phosphoglycerol (n-C14:0) + H2O → Glycerophosphoglycerol + H+ + Tetradecanoate (n-C14:0)  (cytosol)
   Genes: pldB

150. Lysophospholipase L2 (2-acylglycerophosphoglycerol, n-C14:1)
   2-Acyl-sn-glycero-3-phosphoglycerol (n-C14:1) + H2O → Glycerophosphoglycerol + H+ + Tetradecenoate (n-C14:1)  (cytosol)
   Genes: pldB

151. Lysophospholipase L2 (2-acylglycerophosphoglycerol, n-C16:0)
   2-Acyl-sn-glycero-3-phosphoglycerol (n-C16:0) + H2O → Glycerophosphoglycerol + H+ + Hexadecanoate (n-C16:0)  (cytosol)
   Genes: pldB

152. Lysophospholipase L2 (2-acylglycerophosphoglycerol, n-C16:1)
   2-Acyl-sn-glycero-3-phosphoglycerol (n-C16:1) + H2O → Glycerophosphoglycerol + H+ + Hexadecenoate (n-C16:1)  (cytosol)
   Genes: pldB

153. Lysophospholipase L2 (2-acylglycerophosphoglycerol, n-C18:0)
   2-Acyl-sn-glycero-3-phosphoglycerol (n-C18:0) + H2O → Glycerophosphoglycerol + H+ + Octadecanoate (n-C18:0)  (cytosol)
   Genes: pldB

154. Lysophospholipase L2 (2-acylglycerophosphoglycerol, n-C18:1)
   2-Acyl-sn-glycero-3-phosphoglycerol (n-C18:1) + H2O → Glycerophosphoglycerol + H+ + Octadecenoate (n-C18:1)  (cytosol)
   Genes: pldB

155. Phospholipase A1 (phosphatidylethanolamine, n-C18:1) (periplasm)
   H2O + Phosphatidylethanolamine (dioctadec-11-enoyl, n-C18:1) → 2-Acyl-sn-glycero-3-phosphoethanolamine (n-C18:1) + H+ + Octadecenoate (n-C18:1)  (periplasm)
   Genes: pldA

156. Phosphatidylglycerol phosphate phosphatase (periplasm, n-C14:0), EC 3.1.3.27
   H2O + Phosphatidylglycerophosphate (didodecanoyl, n-C12:0) → Phosphatidylglycerol (didodecanoyl, n-C12:0) + Phosphate  (periplasm)
   Genes: pgpA or pgpB

157. Cardiolipin synthase (periplasmic, n-C12:0)
   2 Phosphatidylglycerol (didodecanoyl, n-C12:0) ⇌ Cardiolipin (tetradodecanoyl, n-C12:0) + Glycerol  (periplasm)
   Genes: clsB or clsA

158. Cardiolipin hydrolase (periplasm, n-C12:0)
   Cardiolipin (tetradodecanoyl, n-C12:0) + H2O → H+ + 1,2-didodecanoyl-sn-glycerol 3-phosphate + Phosphatidylglycerol (didodecanoyl, n-C12:0)  (periplasm)

159. Phosphatidate phosphatase (periplasmic, n-C12:0)
   H2O + 1,2-didodecanoyl-sn-glycerol 3-phosphate → 1,2-Diacyl-sn-glycerol (didodecanoyl, n-C12:0) + Phosphate  (periplasm)
   Genes: pgpB

160. Phospholipase A2 (phosphatidate, n-C12:0) (periplasm), EC 3.1.1.4
   H2O + 1,2-didodecanoyl-sn-glycerol 3-phosphate → 1-dodecanoyl-sn-glycerol 3-phosphate + Dodecanoate (n-C12:0) + H+  (periplasm)
   Genes: pldA

161. Lysophospholipase L1 (2-acylglycerophosphotidate, n-C12:0) (periplasm), EC 3.1.1.5
   1-dodecanoyl-sn-glycerol 3-phosphate + H2O → Dodecanoate (n-C12:0) + Glycerol 3-phosphate + H+  (periplasm)
   Genes: tesA

162. Phospholipase A1 (phosphatidate, n-C12:0) (periplasm), EC 3.1.1.32
   H2O + 1,2-didodecanoyl-sn-glycerol 3-phosphate → 2-dodecanoyl-sn-glycerol 3-phosphate + Dodecanoate (n-C12:0)  (periplasm)
   Genes: pldA

163. Phospholipase A1 (phosphatidylglycerol, n-C12:0) (periplasm)
   H2O + Phosphatidylglycerol (didodecanoyl, n-C12:0) → 2-Acyl-sn-glycero-3-phosphoglycerol (n-C12:0) + Dodecanoate (n-C12:0) + H+  (periplasm)
   Genes: pldA

164. Phospholipase A2 (phosphatidylglycerol, n-C12:0) (periplasm)
   H2O + Phosphatidylglycerol (didodecanoyl, n-C12:0) → 1-Acyl-sn-glycero-3-phosphoglycerol (n-C12:0) + Dodecanoate (n-C12:0) + H+  (periplasm)
   Genes: pldA

165. Lysophospholipase L1 (2-acylglycerophosphoglycerol, n-C12:0) (periplasm)
   1-Acyl-sn-glycero-3-phosphoglycerol (n-C12:0) + H2O → Dodecanoate (n-C12:0) + Glycerophosphoglycerol + H+  (periplasm)
   Genes: tesA

166. Glycerophosphodiester phosphodiesterase (Glycerophosphoglycerol), EC 3.1.4.46
   Glycerophosphoglycerol + H2O → Glycerol 3-phosphate + Glycerol + H+  (periplasm)
   Genes: glpQ

167. Cardiolipin synthase (periplasmic, n-C14:0)
   2 Phosphatidylglycerol (ditetradecanoyl, n-C14:0) ⇌ Cardiolipin (tetratetradecanoyl, n-C14:0) + Glycerol  (periplasm)
   Genes: clsA or clsB

168. Cardiolipin hydrolase (periplasm, n-C14:0)
   Cardiolipin (tetratetradecanoyl, n-C14:0) + H2O → H+ + 1,2-ditetradecanoyl-sn-glycerol 3-phosphate + Phosphatidylglycerol (ditetradecanoyl, n-C14:0)  (periplasm)

169. Phosphatidate phosphatase (periplasmic, n-C14:0)
   H2O + 1,2-ditetradecanoyl-sn-glycerol 3-phosphate → 1,2-Diacyl-sn-glycerol (ditetradecanoyl, n-C14:0) + Phosphate  (periplasm)
   Genes: pgpB

170. Phospholipase A2 (phosphatidate, n-C14:0) (periplasm), EC 3.1.1.4
   H2O + 1,2-ditetradecanoyl-sn-glycerol 3-phosphate → 1-tetradecanoyl-sn-glycerol 3-phosphate + H+ + Tetradecanoate (n-C14:0)  (periplasm)
   Genes: pldA

171. Lysophospholipase L1 (2-acylglycerophosphotidate, n-C14:0) (periplasm), EC 3.1.1.5
   1-tetradecanoyl-sn-glycerol 3-phosphate + H2O → Glycerol 3-phosphate + H+ + Tetradecanoate (n-C14:0)  (periplasm)
   Genes: tesA

172. Phospholipase A1 (phosphatidate, n-C14:0) (periplasm), EC 3.1.1.32
   H2O + 1,2-ditetradecanoyl-sn-glycerol 3-phosphate → 2-tetradecanoyl-sn-glycerol 3-phosphate + Tetradecanoate (n-C14:0)  (periplasm)
   Genes: pldA

173. Phospholipase A1 (phosphatidylglycerol, n-C14:0) (periplasm)
   H2O + Phosphatidylglycerol (ditetradecanoyl, n-C14:0) → 2-Acyl-sn-glycero-3-phosphoglycerol (n-C14:0) + H+ + Tetradecanoate (n-C14:0)  (periplasm)
   Genes: pldA

174. Phospholipase A2 (phosphatidylglycerol, n-C14:0) (periplasm)
   H2O + Phosphatidylglycerol (ditetradecanoyl, n-C14:0) → 1-Acyl-sn-glycero-3-phosphoglycerol (n-C14:0) + H+ + Tetradecanoate (n-C14:0)  (periplasm)
   Genes: pldA

175. Lysophospholipase L1 (2-acylglycerophosphoglycerol, n-C14:0) (periplasm)
   1-Acyl-sn-glycero-3-phosphoglycerol (n-C14:0) + H2O → Glycerophosphoglycerol + H+ + Tetradecanoate (n-C14:0)  (periplasm)
   Genes: tesA

176. Cardiolipin synthase (periplasmic, n-C14:1)
   2 Phosphatidylglycerol (ditetradec-7-enoyl, n-C14:1) ⇌ Cardiolipin (tetratetradec-7-enoyl, n-C14:1) + Glycerol  (periplasm)
   Genes: clsB or clsA

177. Cardiolipin hydrolase (periplasm, n-C14:1)
   Cardiolipin (tetratetradec-7-enoyl, n-C14:1) + H2O → H+ + 1,2-ditetradec-7-enoyl-sn-glycerol 3-phosphate + Phosphatidylglycerol (ditetradec-7-enoyl, n-C14:1)  (periplasm)

178. Phosphatidate phosphatase (periplasmic, n-C14:1)
   H2O + 1,2-ditetradec-7-enoyl-sn-glycerol 3-phosphate → 1,2-Diacyl-sn-glycerol (ditetradec-7-enoyl, n-C14:1) + Phosphate  (periplasm)
   Genes: pgpB

179. Phospholipase A2 (phosphatidate, n-C14:1) (periplasm), EC 3.1.1.4
   H2O + 1,2-ditetradec-7-enoyl-sn-glycerol 3-phosphate → 1-tetradec-7-enoyl-sn-glycerol 3-phosphate + H+ + Tetradecenoate (n-C14:1)  (periplasm)
   Genes: pldA

180. Lysophospholipase L1 (2-acylglycerophosphotidate, n-C14:1) (periplasm), EC 3.1.1.5
   1-tetradec-7-enoyl-sn-glycerol 3-phosphate + H2O → Glycerol 3-phosphate + H+ + Tetradecenoate (n-C14:1)  (periplasm)
   Genes: tesA

181. Phospholipase A1 (phosphatidate, n-C14:1) (periplasm), EC 3.1.1.32
   H2O + 1,2-ditetradec-7-enoyl-sn-glycerol 3-phosphate → 2-tetradec-7-enoyl-sn-glycerol 3-phosphate + Tetradecenoate (n-C14:1)  (periplasm)
   Genes: pldA

182. Phospholipase A1 (phosphatidylglycerol, n-C14:1) (periplasm)
   H2O + Phosphatidylglycerol (ditetradec-7-enoyl, n-C14:1) → 2-Acyl-sn-glycero-3-phosphoglycerol (n-C14:1) + H+ + Tetradecenoate (n-C14:1)  (periplasm)
   Genes: pldA

183. Phospholipase A2 (phosphatidylglycerol, n-C14:1) (periplasm)
   H2O + Phosphatidylglycerol (ditetradec-7-enoyl, n-C14:1) → 1-Acyl-sn-glycero-3-phosphoglycerol (n-C14:1) + H+ + Tetradecenoate (n-C14:1)  (periplasm)
   Genes: pldA

184. Lysophospholipase L1 (2-acylglycerophosphoglycerol, n-C14:1) (periplasm)
   1-Acyl-sn-glycero-3-phosphoglycerol (n-C14:1) + H2O → Glycerophosphoglycerol + H+ + Tetradecenoate (n-C14:1)  (periplasm)
   Genes: tesA

185. Cardiolipin synthase (periplasmic, n-C16:0)
   2 Phosphatidylglycerol (dihexadecanoyl, n-C16:0) ⇌ Cardiolipin (tetrahexadecanoyl, n-C16:0) + Glycerol  (periplasm)
   Genes: clsB or clsA

186. Cardiolipin hydrolase (periplasm, n-C16:0)
   Cardiolipin (tetrahexadecanoyl, n-C16:0) + H2O → H+ + 1,2-dihexadecanoyl-sn-glycerol 3-phosphate + Phosphatidylglycerol (dihexadecanoyl, n-C16:0)  (periplasm)

187. Phosphatidate phosphatase (periplasmic, n-C16:0), EC 3.1.3.4
   H2O + 1,2-dihexadecanoyl-sn-glycerol 3-phosphate → 1,2-Diacyl-sn-glycerol (dihexadecanoyl, n-C16:0) + Phosphate  (periplasm)
   Genes: pgpB

188. Phospholipase A2 (phosphatidate, n-C16:0) (periplasm), EC 3.1.1.4
   H2O + 1,2-dihexadecanoyl-sn-glycerol 3-phosphate → 1-hexadecanoyl-sn-glycerol 3-phosphate + H+ + Hexadecanoate (n-C16:0)  (periplasm)
   Genes: pldA

189. Lysophospholipase L1 (2-acylglycerophosphotidate, n-C16:0) (periplasm), EC 3.1.1.5
   1-hexadecanoyl-sn-glycerol 3-phosphate + H2O → Glycerol 3-phosphate + H+ + Hexadecanoate (n-C16:0)  (periplasm)
   Genes: tesA

190. Phospholipase A1 (phosphatidate, n-C16:0) (periplasm), EC 3.1.1.32
   H2O + 1,2-dihexadecanoyl-sn-glycerol 3-phosphate → 2-hexadecanoyl-sn-glycerol 3-phosphate + Hexadecanoate (n-C16:0)  (periplasm)
   Genes: pldA

191. Apolipoprotein N-acyltransferase (phosphatidylglycerol, periplasm)
   Applipoprotein + Phosphatidylglycerol (dihexadecanoyl, n-C16:0) → 2-Acyl-sn-glycero-3-phosphoglycerol (n-C16:0) + Lipoprotein  (periplasm)
   Genes: lnt and lpp

192. Phospholipase A1 (phosphatidylglycerol, n-C16:0) (periplasm)
   H2O + Phosphatidylglycerol (dihexadecanoyl, n-C16:0) → 2-Acyl-sn-glycero-3-phosphoglycerol (n-C16:0) + H+ + Hexadecanoate (n-C16:0)  (periplasm)
   Genes: pldA

193. Phospholipase A2 (phosphatidylglycerol, n-C16:0) (periplasm)
   H2O + Phosphatidylglycerol (dihexadecanoyl, n-C16:0) → 1-Acyl-sn-glycero-3-phosphoglycerol (n-C16:0) + H+ + Hexadecanoate (n-C16:0)  (periplasm)
   Genes: pldA

194. Lysophospholipase L1 (2-acylglycerophosphoglycerol, n-C16:0) (periplasm)
   1-Acyl-sn-glycero-3-phosphoglycerol (n-C16:0) + H2O → Glycerophosphoglycerol + H+ + Hexadecanoate (n-C16:0)  (periplasm)
   Genes: tesA

195. Cardiolipin synthase (periplasmic, n-C16:1)
   2 Phosphatidylglycerol (dihexadec-9-enoyl, n-C16:1) ⇌ Cardiolipin (tetrahexadec-9-enoyl, n-C16:1) + Glycerol  (periplasm)
   Genes: clsA or clsB

196. Cardiolipin hydrolase (periplasm, n-C16:1)
   Cardiolipin (tetrahexadec-9-enoyl, n-C16:1) + H2O → H+ + 1,2-dihexadec-9-enoyl-sn-glycerol 3-phosphate + Phosphatidylglycerol (dihexadec-9-enoyl, n-C16:1)  (periplasm)

197. Phosphatidate phosphatase (periplasmic, n-C16:1)
   H2O + 1,2-dihexadec-9-enoyl-sn-glycerol 3-phosphate → 1,2-Diacyl-sn-glycerol (dihexadec-9-enoyl, n-C16:1) + Phosphate  (periplasm)
   Genes: pgpB

198. Phospholipase A2 (phosphatidate, n-C16:1) (periplasm)
   H2O + 1,2-dihexadec-9-enoyl-sn-glycerol 3-phosphate → 1-hexadec-9-enoyl-sn-glycerol 3-phosphate + H+ + Hexadecenoate (n-C16:1)  (periplasm)
   Genes: pldA

199. Lysophospholipase L1 (2-acylglycerophosphotidate, n-C16:1) (periplasm)
   1-hexadec-9-enoyl-sn-glycerol 3-phosphate + H2O → Glycerol 3-phosphate + H+ + Hexadecenoate (n-C16:1)  (periplasm)
   Genes: tesA

200. Phospholipase A1 (phosphatidate, n-C16:1) (periplasm)
   H2O + 1,2-dihexadec-9-enoyl-sn-glycerol 3-phosphate → 2-hexadec-9-enoyl-sn-glycerol 3-phosphate + Hexadecenoate (n-C16:1)  (periplasm)
   Genes: pldA

201. Phospholipase A1 (phosphatidylglycerol, n-C16:1) (periplasm)
   H2O + Phosphatidylglycerol (dihexadec-9-enoyl, n-C16:1) → 2-Acyl-sn-glycero-3-phosphoglycerol (n-C16:1) + H+ + Hexadecenoate (n-C16:1)  (periplasm)
   Genes: pldA

202. Phospholipase A2 (phosphatidylglycerol, n-C16:1) (periplasm)
   H2O + Phosphatidylglycerol (dihexadec-9-enoyl, n-C16:1) → 1-Acyl-sn-glycero-3-phosphoglycerol (n-C16:1) + H+ + Hexadecenoate (n-C16:1)  (periplasm)
   Genes: pldA

203. Lysophospholipase L1 (2-acylglycerophosphoglycerol, n-C16:1) (periplasm)
   1-Acyl-sn-glycero-3-phosphoglycerol (n-C16:1) + H2O → Glycerophosphoglycerol + H+ + Hexadecenoate (n-C16:1)  (periplasm)
   Genes: tesA

204. Cardiolipin synthase (periplasmic, n-C18:0)
   2 Phosphatidylglycerol (dioctadecanoyl, n-C18:0) ⇌ Cardiolipin (tetraoctadecanoyl, n-C18:0) + Glycerol  (periplasm)
   Genes: clsB or clsA

205. Cardiolipin hydrolase (periplasm, n-C18:0)
   Cardiolipin (tetraoctadecanoyl, n-C18:0) + H2O → H+ + 1,2-dioctadecanoyl-sn-glycerol 3-phosphate + Phosphatidylglycerol (dioctadecanoyl, n-C18:0)  (periplasm)

206. Phosphatidate phosphatase (periplasmic, n-C18:0)
   H2O + 1,2-dioctadecanoyl-sn-glycerol 3-phosphate → 1,2-Diacyl-sn-glycerol (dioctadecanoyl, n-C18:0) + Phosphate  (periplasm)
   Genes: pgpB

207. Phospholipase A2 (phosphatidate, n-C18:0) (periplasm), EC 3.1.1.4
   H2O + 1,2-dioctadecanoyl-sn-glycerol 3-phosphate → 1-octadecanoyl-sn-glycerol 3-phosphate + H+ + Octadecanoate (n-C18:0)  (periplasm)
   Genes: pldA

208. Lysophospholipase L1 (2-acylglycerophosphotidate, n-C18:0) (periplasm), EC 3.1.1.5
   1-octadecanoyl-sn-glycerol 3-phosphate + H2O → Glycerol 3-phosphate + H+ + Octadecanoate (n-C18:0)  (periplasm)
   Genes: tesA

209. Phospholipase A1 (phosphatidate, n-C18:0) (periplasm), EC 3.1.1.32
   H2O + 1,2-dioctadecanoyl-sn-glycerol 3-phosphate → 2-octadecanoyl-sn-glycerol 3-phosphate + Octadecanoate (n-C18:0)  (periplasm)
   Genes: pldA

210. Phospholipase A1 (phosphatidylglycerol, n-C18:0) (periplasm)
   H2O + Phosphatidylglycerol (dioctadecanoyl, n-C18:0) → 2-Acyl-sn-glycero-3-phosphoglycerol (n-C18:0) + H+ + Octadecanoate (n-C18:0)  (periplasm)
   Genes: pldA

211. Phospholipase A2 (phosphatidylglycerol, n-C18:0) (periplasm)
   H2O + Phosphatidylglycerol (dioctadecanoyl, n-C18:0) → 1-Acyl-sn-glycero-3-phosphoglycerol (n-C18:0) + H+ + Octadecanoate (n-C18:0)  (periplasm)
   Genes: pldA

212. Lysophospholipase L1 (2-acylglycerophosphoglycerol, n-C18:0) (periplasm)
   1-Acyl-sn-glycero-3-phosphoglycerol (n-C18:0) + H2O → Glycerophosphoglycerol + H+ + Octadecanoate (n-C18:0)  (periplasm)
   Genes: tesA

213. Cardiolipin synthase (periplasmic, n-C18:1)
   2 Phosphatidylglycerol (dioctadec-11-enoyl, n-C18:1) ⇌ Cardiolipin (tetraoctadec-11-enoyl, n-C18:1) + Glycerol  (periplasm)
   Genes: clsB or clsA

214. Cardiolipin hydrolase (periplasm, n-C18:1)
   Cardiolipin (tetraoctadec-11-enoyl, n-C18:1) + H2O → H+ + 1,2-dioctadec-11-enoyl-sn-glycerol 3-phosphate + Phosphatidylglycerol (dioctadec-11-enoyl, n-C18:1)  (periplasm)

215. Phosphatidate phosphatase (periplasmic, n-C18:1)
   H2O + 1,2-dioctadec-11-enoyl-sn-glycerol 3-phosphate → 1,2-Diacyl-sn-glycerol (dioctadec-11-enoyl, n-C18:1) + Phosphate  (periplasm)
   Genes: pgpB

216. Phospholipase A2 (phosphatidate, n-C18:1) (periplasm)
   H2O + 1,2-dioctadec-11-enoyl-sn-glycerol 3-phosphate → 1-octadec-11-enoyl-sn-glycerol 3-phosphate + H+ + Octadecenoate (n-C18:1)  (periplasm)
   Genes: pldA

217. Lysophospholipase L1 (2-acylglycerophosphotidate, n-C18:1) (periplasm)
   1-octadec-11-enoyl-sn-glycerol 3-phosphate + H2O → Glycerol 3-phosphate + H+ + Octadecenoate (n-C18:1)  (periplasm)
   Genes: tesA

218. Phospholipase A1 (phosphatidate, n-C18:1) (periplasm)
   H2O + 1,2-dioctadec-11-enoyl-sn-glycerol 3-phosphate → 2-octadec-11-enoyl-sn-glycerol 3-phosphate + Octadecenoate (n-C18:1)  (periplasm)
   Genes: pldA

219. Phospholipase A1 (phosphatidylglycerol, n-C18:1) (periplasm)
   H2O + Phosphatidylglycerol (dioctadec-11-enoyl, n-C18:1) → 2-Acyl-sn-glycero-3-phosphoglycerol (n-C18:1) + H+ + Octadecenoate (n-C18:1)  (periplasm)
   Genes: pldA

220. Phospholipase A2 (phosphatidylglycerol, n-C18:1) (periplasm)
   H2O + Phosphatidylglycerol (dioctadec-11-enoyl, n-C18:1) → 1-Acyl-sn-glycero-3-phosphoglycerol (n-C18:1) + H+ + Octadecenoate (n-C18:1)  (periplasm)
   Genes: pldA

221. Lysophospholipase L1 (2-acylglycerophosphoglycerol, n-C18:1) (periplasm)
   1-Acyl-sn-glycero-3-phosphoglycerol (n-C18:1) + H2O → Glycerophosphoglycerol + H+ + Octadecenoate (n-C18:1)  (periplasm)
   Genes: tesA

222. Phosphatidylglycerol phosphate phosphatase (periplasm, n-C14:0)
   H2O + Phosphatidylglycerophosphate (ditetradecanoyl, n-C14:0) → Phosphatidylglycerol (ditetradecanoyl, n-C14:0) + Phosphate  (periplasm)
   Genes: pgpA or pgpB

223. Phosphatidylglycerol phosphate phosphatase (periplasm, n-C14:1)
   H2O + Phosphatidylglycerophosphate (ditetradec-7-enoyl, n-C14:1) → Phosphatidylglycerol (ditetradec-7-enoyl, n-C14:1) + Phosphate  (periplasm)
   Genes: pgpA or pgpB

224. Phosphatidylglycerol phosphate phosphatase (periplasm, n-C16:0), EC 3.1.3.27
   H2O + Phosphatidylglycerophosphate (dihexadecanoyl, n-C16:0) → Phosphatidylglycerol (dihexadecanoyl, n-C16:0) + Phosphate  (periplasm)
   Genes: pgpA or pgpB

225. Phosphatidylglycerol phosphate phosphatase (periplasm, n-C16:1), EC 3.1.3.27
   H2O + Phosphatidylglycerophosphate (dihexadec-9-enoyl, n-C16:1) → Phosphatidylglycerol (dihexadec-9-enoyl, n-C16:1) + Phosphate  (periplasm)
   Genes: pgpA or pgpB

226. Phosphatidylglycerol phosphate phosphatase (periplasm, n-C18:0), EC 3.1.3.27
   H2O + Phosphatidylglycerophosphate (dioctadecanoyl, n-C18:0) → Phosphatidylglycerol (dioctadecanoyl, n-C18:0) + Phosphate  (periplasm)
   Genes: pgpA or pgpB

227. Phosphatidylglycerol phosphate phosphatase (periplasm, n-C18:1), EC 3.1.3.27
   H2O + Phosphatidylglycerophosphate (dioctadec-11-enoyl, n-C18:1) → Phosphatidylglycerol (dioctadec-11-enoyl, n-C18:1) + Phosphate  (periplasm)
   Genes: pgpA or pgpB

228. Phospholipase A2 (phosphatidylethanolamine, n-C12:0) (periplasm)
   H2O + Phosphatidylethanolamine (didodecanoyl, n-C12:0) → 1-Acyl-sn-glycero-3-phosphoethanolamine (n-C12:0) + Dodecanoate (n-C12:0) + H+  (periplasm)
   Genes: pldA

229. Lysophospholipase L1 (2-acylglycerophosphoethanolamine, n-C12:0) (periplasm)
   1-Acyl-sn-glycero-3-phosphoethanolamine (n-C12:0) + H2O → Dodecanoate (n-C12:0) + Sn-Glycero-3-phosphoethanolamine + H+  (periplasm)
   Genes: tesA

230. Glycerophosphodiester phosphodiesterase (Glycerophosphoethanolamine), EC 3.1.4.46, 3.1.4.2
   Sn-Glycero-3-phosphoethanolamine + H2O → Ethanolamine + Glycerol 3-phosphate + H+  (periplasm)
   Genes: glpQ

231. Phospholipase A2 (phosphatidylethanolamine, n-C14:0) (periplasm)
   H2O + Phosphatidylethanolamine (ditetradecanoyl, n-C14:0) → 1-Acyl-sn-glycero-3-phosphoethanolamine (n-C14:0) + H+ + Tetradecanoate (n-C14:0)  (periplasm)
   Genes: pldA

232. Lysophospholipase L1 (2-acylglycerophosphoethanolamine, n-C14:0) (periplasm)
   1-Acyl-sn-glycero-3-phosphoethanolamine (n-C14:0) + H2O → Sn-Glycero-3-phosphoethanolamine + H+ + Tetradecanoate (n-C14:0)  (periplasm)
   Genes: tesA

233. Phospholipase A2 (phosphatidylethanolamine, n-C14:1) (periplasm)
   H2O + Phosphatidylethanolamine (ditetradec-7-enoyl, n-C14:1) → 1-Acyl-sn-glycero-3-phosphoethanolamine (n-C14:1) + H+ + Tetradecenoate (n-C14:1)  (periplasm)
   Genes: pldA

234. Lysophospholipase L1 (2-acylglycerophosphoethanolamine, n-C14:1) (periplasm)
   1-Acyl-sn-glycero-3-phosphoethanolamine (n-C14:1) + H2O → Sn-Glycero-3-phosphoethanolamine + H+ + Tetradecenoate (n-C14:1)  (periplasm)
   Genes: tesA

235. Phospholipase A2 (phosphatidylethanolamine, n-C16:0) (periplasm)
   H2O + Phosphatidylethanolamine (dihexadecanoyl, n-C16:0) → 1-Acyl-sn-glycero-3-phosphoethanolamine (n-C16:0) + H+ + Hexadecanoate (n-C16:0)  (periplasm)
   Genes: pldA

236. Lysophospholipase L1 (2-acylglycerophosphoethanolamine, n-C16:0) (periplasm)
   1-Acyl-sn-glycero-3-phosphoethanolamine (n-C16:0) + H2O → Sn-Glycero-3-phosphoethanolamine + H+ + Hexadecanoate (n-C16:0)  (periplasm)
   Genes: tesA

237. Phospholipase A2 (phosphatidylethanolamine, n-C16:1) (periplasm)
   H2O + Phosphatidylethanolamine (dihexadec-9enoyl, n-C16:1) → 1-Acyl-sn-glycero-3-phosphoethanolamine (n-C16:1) + H+ + Hexadecenoate (n-C16:1)  (periplasm)
   Genes: pldA

238. Lysophospholipase L1 (2-acylglycerophosphoethanolamine, n-C16:1) (periplasm)
   1-Acyl-sn-glycero-3-phosphoethanolamine (n-C16:1) + H2O → Sn-Glycero-3-phosphoethanolamine + H+ + Hexadecenoate (n-C16:1)  (periplasm)
   Genes: tesA

239. Phospholipase A2 (phosphatidylethanolamine, n-C18:0) (periplasm)
   H2O + Phosphatidylethanolamine (dioctadecanoyl, n-C18:0) → 1-Acyl-sn-glycero-3-phosphoethanolamine (n-C18:0) + H+ + Octadecanoate (n-C18:0)  (periplasm)
   Genes: pldA

240. Lysophospholipase L1 (2-acylglycerophosphoethanolamine, n-C18:0) (periplasm)
   1-Acyl-sn-glycero-3-phosphoethanolamine (n-C18:0) + H2O → Sn-Glycero-3-phosphoethanolamine + H+ + Octadecanoate (n-C18:0)  (periplasm)
   Genes: tesA

241. Phospholipase A2 (phosphatidylethanolamine, n-C18:1) (periplasm)
   H2O + Phosphatidylethanolamine (dioctadec-11-enoyl, n-C18:1) → 1-Acyl-sn-glycero-3-phosphoethanolamine (n-C18:1) + H+ + Octadecenoate (n-C18:1)  (periplasm)
   Genes: pldA

242. Lysophospholipase L1 (2-acylglycerophosphoethanolamine, n-C18:1) (periplasm)
   1-Acyl-sn-glycero-3-phosphoethanolamine (n-C18:1) + H2O → Sn-Glycero-3-phosphoethanolamine + H+ + Octadecenoate (n-C18:1)  (periplasm)
   Genes: tesA

243. Phospholipase A1 (phosphatidylethanolamine, n-C12:0) (periplasm)
   H2O + Phosphatidylethanolamine (didodecanoyl, n-C12:0) → 2-Acyl-sn-glycero-3-phosphoethanolamine (n-C12:0) + Dodecanoate (n-C12:0) + H+  (periplasm)
   Genes: pldA

244. Phospholipase A1 (phosphatidylethanolamine, n-C14:0) (periplasm)
   H2O + Phosphatidylethanolamine (ditetradecanoyl, n-C14:0) → 2-Acyl-sn-glycero-3-phosphoethanolamine (n-C14:0) + H+ + Tetradecanoate (n-C14:0)  (periplasm)
   Genes: pldA

245. Phospholipase A1 (phosphatidylethanolamine, n-C14:1) (periplasm)
   H2O + Phosphatidylethanolamine (ditetradec-7-enoyl, n-C14:1) → 2-Acyl-sn-glycero-3-phosphoethanolamine (n-C14:1) + H+ + Tetradecenoate (n-C14:1)  (periplasm)
   Genes: pldA

246. Phospholipase A1 (phosphatidylethanolamine, n-C16:0) (periplasm), EC 3.1.1.32
   H2O + Phosphatidylethanolamine (dihexadecanoyl, n-C16:0) → 2-Acyl-sn-glycero-3-phosphoethanolamine (n-C16:0) + H+ + Hexadecanoate (n-C16:0)  (periplasm)
   Genes: pldA

247. Phospholipase A1 (phosphatidylethanolamine, n-C16:1) (periplasm)
   H2O + Phosphatidylethanolamine (dihexadec-9enoyl, n-C16:1) → 2-Acyl-sn-glycero-3-phosphoethanolamine (n-C16:1) + H+ + Hexadecenoate (n-C16:1)  (periplasm)
   Genes: pldA

248. Phospholipase A1 (phosphatidylethanolamine, n-C18:0) (periplasm), EC 3.1.1.32
   H2O + Phosphatidylethanolamine (dioctadecanoyl, n-C18:0) → 2-Acyl-sn-glycero-3-phosphoethanolamine (n-C18:0) + H+ + Octadecanoate (n-C18:0)  (periplasm)
   Genes: pldA